A KEGG organism pathway
Organism: Sporosarcina sp. ANT_H38 (Prokaryotes > Bacteria > Bacilli > Sporosarcina)
Genes are placed on KEGG's reference pathway by orthology. The organism may not use every step.
Only part of this genome's gene assignments is listed here.

## Reactions
  2,5-Dioxopentanoate => 2-Oxoglutarate. 2,5-Dioxopentanoate + NAD+ + H2O <=> 2-Oxoglutarate + NADH + H+ (R11768, EC 1.2.1.-). Catalysed by alpha-ketoglutaric semialdehyde dehydrogenase: GGGNBK_16200.
  D-Ribulose 5-phosphate <=> D-Xylulose 5-phosphate (R01529, EC 5.1.3.1). Catalysed by ribulose-phosphate 3-epimerase: rpe (GGGNBK_07600).
  D-Ribulose <=> D-Ribulose 5-phosphate. ATP + D-Ribulose <=> ADP + D-Ribulose 5-phosphate (R01526, EC 2.7.1.16). Catalysed by L-ribulokinase: GGGNBK_13175.
  L-Arabinose <=> L-Ribulose (R01761, EC 5.3.1.4). Catalysed by L-arabinose isomerase: araA (GGGNBK_13170).
  L-Ribulose <=> L-Ribulose 5-phosphate. ATP + L-Ribulose <=> ADP + L-Ribulose 5-phosphate (R02439, EC 2.7.1.16). Catalysed by L-ribulokinase: GGGNBK_13175.
  L-Ribulose 5-phosphate <=> D-Xylulose 5-phosphate (R05850, EC 5.1.3.4). Catalysed by L-ribulose-5-phosphate 4-epimerase: araD (GGGNBK_13180).

Name of this pathway: Pentose and glucuronate interconversions - Sporosarcina sp. ANT_H38
KEGG pathway spoh00040
Class: Metabolism > Carbohydrate metabolism
